A KEGG organism pathway
Organism: Glaesserella parasuis KL0318 (Prokaryotes > Bacteria > other Gammaproteobacteria > Glaesserella) (part 6 of 6)
The steps and any description are KEGG's general ones. This genome's genes are matched to them by orthology.

Further reactions
  O-Phospho-L-serine <=> L-Cysteine. O-Phospho-L-serine + Hydrogen sulfide <=> L-Cysteine + Orthophosphate (R07274, EC 2.5.1.47). Catalysed by cysteine synthase: JT17_05315.
  Thiamine <=> Thiamin monophosphate. ATP + Thiamine <=> ADP + Thiamin monophosphate (R02134, EC 2.7.1.89). Catalysed by thiamine kinase: JT17_09685.
  Thymidine <=> dTMP. ATP + Thymidine <=> ADP + dTMP (R01567, EC 2.7.1.21). Catalysed by thymidine kinase: JT17_02700.
  dTTP <=> dTMP. dTTP + H2O <=> dTMP + Diphosphate (R11323, EC 3.6.1.9). Catalysed by nucleoside triphosphate diphosphatase: JT17_01885.
  Thymidine <=> dTMP. dTMP + H2O <=> Thymidine + Orthophosphate (R01569, EC 3.1.3.5, 3.1.3.-). Catalysed by 5'/3'-nucleotidase: surE; pyrimidine 5'-nucleotidase: JT17_04620; 5'-nucleotidase / UDP-sugar diphosphatase: ushA.
  7,8-Diaminononanoate <=> 8-Amino-7-(carboxyamino)nonanoate. 7,8-Diaminononanoate + CO2 <=> 8-Amino-7-(carboxyamino)nonanoate (R12933, EC 6.3.3.3). Catalysed by dethiobiotin synthetase: JT17_02795, JT17_07390.
  3-Hydroxypimeloyl-CoA <=> 3-Oxopimeloyl-CoA. 3-Hydroxypimeloyl-CoA + NAD+ <=> 3-Oxopimeloyl-CoA + NADH + H+ (R05305, EC 1.1.1.35). Catalysed by 3-hydroxyacyl-CoA dehydrogenase / enoyl-CoA hydratase / 3-hydroxybutyryl-CoA epimerase: JT17_00060.
  3-Oxopimeloyl-CoA <=> Glutaryl-CoA. 3-Oxopimeloyl-CoA + CoA <=> Glutaryl-CoA + Acetyl-CoA (R05586, EC 2.3.1.16). Catalysed by acetyl-CoA acyltransferase: JT17_00055.
  Biotin <=> Biotinyl-5'-AMP. ATP + Biotin <=> Diphosphate + Biotinyl-5'-AMP (R01074, EC 6.3.4.15). Catalysed by BirA family transcriptional regulator, biotin operon repressor / biotin---[acetyl-CoA-carboxylase] ligase: JT17_08665.
  Biotinyl-5'-AMP <=> Holo-[carboxylase]. Biotinyl-5'-AMP + Apo-[carboxylase] <=> AMP + Holo-[carboxylase] (R05145, EC 6.3.4.15). Catalysed by BirA family transcriptional regulator, biotin operon repressor / biotin---[acetyl-CoA-carboxylase] ligase: JT17_08665.
  HCO3- <=> CO2. HCO3- + H+ <=> CO2 + H2O (R10092, EC 4.2.1.1). Catalysed by carbonic anhydrase: JT17_06590.
  Maltose <=> D-Glucose. Amylose + n D-Glucose <=> n Maltose (R05196, EC 2.4.1.25). Catalysed by 4-alpha-glucanotransferase: JT17_02415.
  Tetrahydrobiopterin <=> 7,8-Dihydrobiopterin. Tetrahydrobiopterin + NADP+ <=> 7,8-Dihydrobiopterin + NADPH + H+ (R11765, EC 1.5.1.3). Catalysed by dihydrofolate reductase: JT17_00030.
  N-Acetylneuraminate <=> N-Acetyl-D-mannosamine. N-Acetylneuraminate <=> N-Acetyl-D-mannosamine + Pyruvate (R01811, EC 4.1.3.3). Catalysed by N-acetylneuraminate lyase: JT17_01555.
  L-2,4-Diaminobutanoate <=> 1,3-Diaminopropane. L-2,4-Diaminobutanoate <=> 1,3-Diaminopropane + CO2 (R07650, EC 4.1.1.86). Catalysed by L-2,4-diaminobutyrate decarboxylase: JT17_08690.
  Reduced FMN <=> Prenylated FMNH2. Dimethylallyl phosphate + Reduced FMN <=> Prenylated FMNH2 + Orthophosphate (R11225, EC 2.5.1.129). Catalysed by flavin prenyltransferase: JT17_02020.
  Molybdoenzyme molybdenum cofactor <=> Guanylyl molybdenum cofactor. Molybdoenzyme molybdenum cofactor + GTP <=> Guanylyl molybdenum cofactor + Diphosphate (R11581, EC 2.7.7.77). Catalysed by molybdopterin-guanine dinucleotide biosynthesis protein: JT17_07800.
  Propanoate <=> Propanoyl phosphate. ATP + Propanoate <=> ADP + Propanoyl phosphate (R01353, EC 2.7.2.1). Catalysed by acetate kinase: JT17_01625.
  D-Galactosamine 6-phosphate <=> D-Tagatose 6-phosphate. D-Galactosamine 6-phosphate + H2O <=> D-Tagatose 6-phosphate + Ammonia (R08365, EC 3.5.99.-). Catalysed by D-galactosamine 6-phosphate deaminase/isomerase: JT17_02615.
  D-Tagatose 6-phosphate <=> D-Tagatose 1,6-bisphosphate. D-Tagatose 6-phosphate + ATP <=> D-Tagatose 1,6-bisphosphate + ADP (R03236, EC 2.7.1.11). Catalysed by 6-phosphofructokinase 1: JT17_04215.
  D-Tagatose 1,6-bisphosphate <=> D-Glyceraldehyde 3-phosphate. D-Tagatose 1,6-bisphosphate <=> Glycerone phosphate + D-Glyceraldehyde 3-phosphate (R01069, EC 4.1.2.40). Catalysed by tagatose 1,6-diphosphate aldolase: JT17_02650.
  D-Tagatose 6-phosphate <=> D-Tagatose 1,6-bisphosphate. CTP + D-Tagatose 6-phosphate <=> CDP + D-Tagatose 1,6-bisphosphate (R03237, EC 2.7.1.11). Catalysed by 6-phosphofructokinase 1: JT17_04215.
  D-Tagatose 6-phosphate <=> D-Tagatose 1,6-bisphosphate. UTP + D-Tagatose 6-phosphate <=> UDP + D-Tagatose 1,6-bisphosphate (R03238, EC 2.7.1.11). Catalysed by 6-phosphofructokinase 1: JT17_04215.
  D-Tagatose 6-phosphate <=> D-Tagatose 1,6-bisphosphate. ITP + D-Tagatose 6-phosphate <=> IDP + D-Tagatose 1,6-bisphosphate (R03239, EC 2.7.1.11). Catalysed by 6-phosphofructokinase 1: JT17_04215.
  myo-Inositol 4-phosphate <=> myo-Inositol. myo-Inositol 4-phosphate + H2O <=> myo-Inositol + Orthophosphate (R01186, EC 3.1.3.25). Catalysed by myo-inositol-1(or 4)-monophosphatase: JT17_03065.
  L-Glutamate 5-semialdehyde <=> L-Glutamate. L-Glutamate 5-semialdehyde + NAD+ + H2O <=> L-Glutamate + NADH + H+ (R00245, EC 1.2.1.88). Catalysed by RHH-type transcriptional regulator, proline utilization regulon repressor / proline dehydrogenase / delta 1-pyrroline-5-carboxylate dehydrogenase: JT17_05355.
  3'-Phosphoadenylyl sulfate <=> Adenylyl sulfate. 3'-Phosphoadenylyl sulfate + H2O <=> Adenylyl sulfate + Orthophosphate (R00508, EC 3.1.3.7). Catalysed by 3'(2'), 5'-bisphosphate nucleotidase: JT17_10870.
  Lactose <=> alpha-D-Glucose + D-Galactose. Lactose + H2O <=> alpha-D-Glucose + D-Galactose (R01678, EC 3.2.1.23). Catalysed by beta-galactosidase: JT17_03905.
  Raffinose <=> Melibiose. Raffinose + H2O <=> Melibiose + D-Fructose (R02410, EC 3.2.1.26). Catalysed by beta-fructofuranosidase: JT17_09840.
  Stachyose <=> D-Gal alpha 1->6D-Gal alpha 1->6D-Glucose. Stachyose + H2O <=> D-Gal alpha 1->6D-Gal alpha 1->6D-Glucose + D-Fructose (R03635, EC 3.2.1.26). Catalysed by beta-fructofuranosidase: JT17_09840.
  sn-Glycerol 3-phosphate <=> Glycerone phosphate. sn-Glycerol 3-phosphate + NAD+ <=> Glycerone phosphate + NADH + H+ (R00842, EC 1.1.1.94). Catalysed by glycerol-3-phosphate dehydrogenase (NAD(P)+): JT17_07105.
  sn-Glycerol 3-phosphate <=> Glycerone phosphate. sn-Glycerol 3-phosphate + NADP+ <=> Glycerone phosphate + NADPH + H+ (R00844, EC 1.1.1.94). Catalysed by glycerol-3-phosphate dehydrogenase (NAD(P)+): JT17_07105.
  sn-Glycerol 3-phosphate <=> Glycerol. ATP + Glycerol <=> ADP + sn-Glycerol 3-phosphate (R00847, EC 2.7.1.30). Catalysed by glycerol kinase: glpK (JT17_09605).
  sn-Glycerol 3-phosphate <=> Glycerone phosphate. sn-Glycerol 3-phosphate + FAD <=> Glycerone phosphate + FADH2 (R00848, EC 1.1.5.3). Catalysed by glycerol-3-phosphate dehydrogenase: JT17_08595; glycerol-3-phosphate dehydrogenase subunit B: JT17_08600; glycerol-3-phosphate dehydrogenase subunit C: glpC (JT17_08605).
  sn-Glycerol 3-phosphate <=> 1-Acyl-sn-glycerol 3-phosphate. Acyl phosphate + sn-Glycerol 3-phosphate <=> 1-Acyl-sn-glycerol 3-phosphate + Orthophosphate (R12241, EC 2.3.1.275). Catalysed by acyl phosphate:glycerol-3-phosphate acyltransferase: JT17_07130.
  1,2-Diacyl-sn-glycerol <=> Phosphatidate. ATP + 1,2-Diacyl-sn-glycerol <=> ADP + Phosphatidate (R02240, EC 2.7.1.107). Catalysed by diacylglycerol kinase (ATP): JT17_01225.
  N-Acetyl-D-glucosamine 6-phosphate <=> D-Glucosamine 6-phosphate. N-Acetyl-D-glucosamine 6-phosphate + H2O <=> D-Glucosamine 6-phosphate + Acetate (R02059, EC 3.5.1.25). Catalysed by N-acetylglucosamine-6-phosphate deacetylase: nagA (JT17_04835).
  N-Acetyl-D-glucosamine 6-phosphate <=> N-Acetyl-D-mannosamine 6-phosphate (R02087, EC 5.1.3.9). Catalysed by N-acylglucosamine-6-phosphate 2-epimerase: JT17_09175.
  N-Acetyl-D-glucosamine 6-phosphate <=> N-Acetylmuramic acid 6-phosphate. (R)-Lactate + N-Acetyl-D-glucosamine 6-phosphate <=> N-Acetylmuramic acid 6-phosphate + H2O (R08555, EC 4.2.1.126). Catalysed by N-acetylmuramic acid 6-phosphate etherase: JT17_11455.
  CDP-diacylglycerol <=> Phosphatidylglycerophosphate. CDP-diacylglycerol + sn-Glycerol 3-phosphate <=> CMP + Phosphatidylglycerophosphate (R01801, EC 2.7.8.5). Catalysed by CDP-diacylglycerol---glycerol-3-phosphate 3-phosphatidyltransferase: JT17_10970.
  Phosphatidylglycerophosphate <=> Phosphatidylglycerol. Phosphatidylglycerophosphate + H2O <=> Phosphatidylglycerol + Orthophosphate (R02029, EC 3.1.3.27). Catalysed by phosphatidylglycerophosphatase A: JT17_03675; phosphatidylglycerophosphatase B: JT17_08860.
  D-Glucose 6-phosphate <=> D-Fructose 6-phosphate (R00771, EC 5.3.1.9). Catalysed by glucose-6-phosphate isomerase: JT17_08975.
  Lactosylceramide <=> Glucosylceramide. Lactosylceramide + H2O <=> Glucosylceramide + D-Galactose (R03355, EC 3.2.1.23). Catalysed by beta-galactosidase: JT17_03905.
  Glutathione <=> Cys-Gly. Glutathione + H2O <=> Cys-Gly + L-Glutamate (R00494, EC 3.4.19.13). Catalysed by gamma-glutamyltranspeptidase / glutathione hydrolase: ggt (JT17_07640).
  Cys-Gly <=> Glycine + L-Cysteine. Cys-Gly + H2O <=> L-Cysteine + Glycine (R00899, EC 3.4.11.1, 3.4.11.2, 3.4.11.23, 3.4.13.-). Catalysed by leucyl aminopeptidase: JT17_08405; aminopeptidase N: pepN (JT17_04165); dipeptidase D: JT17_06150; PepB aminopeptidase: JT17_05105.
  Glutathione <=> (5-L-Glutamyl)-L-amino acid. Glutathione + L-Amino acid <=> Cys-Gly + (5-L-Glutamyl)-L-amino acid (R01262, EC 2.3.2.2). Catalysed by gamma-glutamyltranspeptidase / glutathione hydrolase: ggt.
  Glutathione <=> R-S-Glutathione. RX + Glutathione <=> Halide + R-S-Glutathione (R03522, EC 2.5.1.18). Catalysed by glutathione S-transferase: JT17_07635.
  R-S-Glutathione <=> R-S-Cysteinylglycine. R-S-Glutathione + H2O <=> R-S-Cysteinylglycine + L-Glutamate (R03916, EC 2.3.2.2). Catalysed by gamma-glutamyltranspeptidase / glutathione hydrolase: ggt.
  R-S-Cysteinylglycine <=> S-Substituted L-cysteine. R-S-Cysteinylglycine + H2O <=> S-Substituted L-cysteine + Glycine (R04951, EC 3.4.11.1, 3.4.11.2, 3.4.11.23, 3.4.13.-). Catalysed by leucyl aminopeptidase: JT17_08405; aminopeptidase N: pepN; dipeptidase D: JT17_06150; PepB aminopeptidase: JT17_05105.
  Glutathione disulfide <=> Glutathione. 2 Glutathione + NADP+ <=> Glutathione disulfide + NADPH + H+ (R00115, EC 1.8.1.7). Catalysed by glutathione reductase (NADPH): JT17_05140.
  L-Fucose <=> L-Fuculose (R03163, EC 5.3.1.25, 5.3.1.3). Catalysed by L-fucose/D-arabinose isomerase: fucI (JT17_07195).
  L-Fuculose <=> L-Fuculose 1-phosphate. ATP + L-Fuculose <=> ADP + L-Fuculose 1-phosphate (R03241, EC 2.7.1.51). Catalysed by L-fuculokinase: JT17_07200.
  L-Fuculose 1-phosphate <=> Glycerone phosphate. L-Fuculose 1-phosphate <=> Glycerone phosphate + (S)-Lactaldehyde (R02262, EC 4.1.2.17). Catalysed by L-fuculose-phosphate aldolase: JT17_07215.
  Pyridoxal <=> Pyridoxal phosphate. Pyridoxal phosphate + H2O <=> Pyridoxal + Orthophosphate (R00173, EC 3.1.3.74). Catalysed by pyridoxal phosphatase: JT17_02235; sugar-phosphatase / pyridoxal phosphatase: JT17_05565.
  L-Asparagine <=> L-Aspartate. ATP + L-Aspartate + Ammonia <=> AMP + Diphosphate + L-Asparagine (R00483, EC 6.3.1.1). Catalysed by aspartate--ammonia ligase: JT17_05875.
  L-Asparagine <=> L-Aspartate. L-Asparagine + H2O <=> L-Aspartate + Ammonia (R00485, EC 3.5.1.1). Catalysed by L-asparaginase: JT17_01140.
  ITP <=> IMP. ITP + H2O <=> IMP + Diphosphate (R00720, EC 3.6.1.66). Catalysed by XTP/dITP diphosphohydrolase: JT17_04000; nucleoside triphosphate diphosphatase: JT17_01885.
  ITP <=> IDP. ATP + IDP <=> ADP + ITP (R00722, EC 2.7.4.6). Catalysed by nucleoside-diphosphate kinase: JT17_02845.
  D-Ribose <=> D-Ribose 5-phosphate. ATP + D-Ribose <=> ADP + D-Ribose 5-phosphate (R01051, EC 2.7.1.15). Catalysed by ribokinase: JT17_06725.
  ADP-ribose <=> D-Ribose 5-phosphate. ADP-ribose + H2O <=> AMP + D-Ribose 5-phosphate (R01054, EC 3.6.1.13, 3.6.1.-). Catalysed by ADP-ribose diphosphatase: nudF (JT17_08465); ADP compounds hydrolase: JT17_02835.
  Acyl-[acyl-carrier protein] <=> trans-2,3-Dehydroacyl-[acyl-carrier protein]. Acyl-[acyl-carrier protein] + NADP+ <=> trans-2,3-Dehydroacyl-[acyl-carrier protein] + NADPH + H+ (R01404, EC 1.3.1.10). Catalysed by enoyl-[acyl-carrier protein] reductase I: JT17_01045.
  Deoxycytidine <=> dCMP. dCMP + H2O <=> Deoxycytidine + Orthophosphate (R01664, EC 3.1.3.5, 3.1.3.-). Catalysed by 5'/3'-nucleotidase: surE; pyrimidine 5'-nucleotidase: JT17_04620; 5'-nucleotidase / UDP-sugar diphosphatase: ushA.
  (R)-S-Lactoylglutathione <=> (R)-Lactate. (R)-S-Lactoylglutathione + H2O <=> Glutathione + (R)-Lactate (R01736, EC 3.1.2.6). Catalysed by hydroxyacylglutathione hydrolase: JT17_03790, JT17_08850.
  O-Acetyl-L-homoserine <=> L-Homoserine. Acetyl-CoA + L-Homoserine <=> CoA + O-Acetyl-L-homoserine (R01776, EC 2.3.1.31). Catalysed by homoserine O-acetyltransferase/O-succinyltransferase: JT17_02935.
  O-Acetyl-L-homoserine <=> L-Homocysteine. O-Acetyl-L-homoserine + Thiosulfate + Thioredoxin + H+ <=> L-Homocysteine + Sulfite + Thioredoxin disulfide + Acetate (R02026). Catalysed by cystathionine gamma-synthase: JT17_03770.
  Mannitol <=> D-Mannitol 1-phosphate. D-Mannitol 1-phosphate + H2O <=> Mannitol + Orthophosphate (R02167, EC 3.1.3.22). Catalysed by mannitol-1-/sugar-/sorbitol-6-/2-deoxyglucose-6-phosphatase: JT17_02695.
  Nicotinamide-beta-riboside <=> Nicotinamide. Nicotinamide-beta-riboside + Orthophosphate <=> Nicotinamide + alpha-D-Ribose 1-phosphate (R02294, EC 2.4.2.1). Catalysed by purine-nucleoside phosphorylase: deoD.
  Nicotinamide-beta-riboside <=> Nicotinamide D-ribonucleotide. Nicotinamide D-ribonucleotide + H2O <=> Nicotinamide-beta-riboside + Orthophosphate (R02323, EC 3.1.3.5). Catalysed by 5'/3'-nucleotidase: surE; 5'-nucleotidase / UDP-sugar diphosphatase: ushA.
  Nicotinamide D-ribonucleotide <=> NAD+. NAD+ + H2O <=> AMP + Nicotinamide D-ribonucleotide (R00103, EC 3.6.1.9). Catalysed by nucleoside triphosphate diphosphatase: JT17_01885.
  Nicotinamide D-ribonucleotide <=> NAD+. ATP + Nicotinamide D-ribonucleotide <=> Diphosphate + NAD+ (R00137, EC 2.7.7.1). Catalysed by HTH-type transcriptional regulator, transcriptional repressor of NAD biosynthesis genes: JT17_05950.
  Nicotinamide-beta-riboside <=> Nicotinamide D-ribonucleotide. ATP + Nicotinamide-beta-riboside <=> ADP + Nicotinamide D-ribonucleotide (R02324, EC 2.7.1.22). Catalysed by HTH-type transcriptional regulator, transcriptional repressor of NAD biosynthesis genes: JT17_05950.
  Deoxycytidine <=> Deoxyuridine. Deoxycytidine + H2O <=> Deoxyuridine + Ammonia (R02485, EC 3.5.4.5). Catalysed by cytidine deaminase: JT17_07120.
  Deoxyuridine <=> dUMP. ATP + Deoxyuridine <=> ADP + dUMP (R02099, EC 2.7.1.21). Catalysed by thymidine kinase: JT17_02700.
  Deoxyuridine <=> dUMP. dUMP + H2O <=> Deoxyuridine + Orthophosphate (R02102, EC 3.1.3.5, 3.1.3.-). Catalysed by 5'/3'-nucleotidase: surE; pyrimidine 5'-nucleotidase: JT17_04620; 5'-nucleotidase / UDP-sugar diphosphatase: ushA.
  Deoxyuridine <=> Uracil. Deoxyuridine + Orthophosphate <=> Uracil + 2-Deoxy-D-ribose 1-phosphate (R02484, EC 2.4.2.3, 2.4.2.1). Catalysed by uridine phosphorylase: JT17_05885; purine-nucleoside phosphorylase: deoD.
  (R)-S-Lactoylglutathione <=> Methylglyoxal. (R)-S-Lactoylglutathione <=> Glutathione + Methylglyoxal (R02530, EC 4.4.1.5). Catalysed by lactoylglutathione lyase: JT17_04305.
  beta-D-Fructose 6-phosphate <=> alpha-D-Glucose 6-phosphate. alpha-D-Glucose 6-phosphate <=> beta-D-Fructose 6-phosphate (R02740, EC 5.3.1.9). Catalysed by glucose-6-phosphate isomerase: JT17_08975.
  2-Deoxy-D-ribose 5-phosphate <=> D-Glyceraldehyde 3-phosphate. 2-Deoxy-D-ribose 5-phosphate <=> D-Glyceraldehyde 3-phosphate + Acetaldehyde (R01066, EC 4.1.2.4). Catalysed by deoxyribose-phosphate aldolase: JT17_09200.
  2-Deoxy-D-ribose 5-phosphate <=> Deoxyribose. 2-Deoxy-D-ribose 5-phosphate + ADP <=> Deoxyribose + ATP (R02750, EC 2.7.1.15). Catalysed by ribokinase: JT17_06725.
  3-Oxoacyl-[acyl-carrier protein] <=> (3R)-3-Hydroxyacyl-[acyl-carrier protein]. (3R)-3-Hydroxyacyl-[acyl-carrier protein] + NADP+ <=> 3-Oxoacyl-[acyl-carrier protein] + NADPH + H+ (R02767, EC 1.1.1.100). Catalysed by 3-oxoacyl-[acyl-carrier protein] reductase: fabG.
  (3R)-3-Hydroxyacyl-[acyl-carrier protein] <=> trans-2,3-Dehydroacyl-[acyl-carrier protein]. (3R)-3-Hydroxyacyl-[acyl-carrier protein] <=> trans-2,3-Dehydroacyl-[acyl-carrier protein] + H2O (R10208, EC 4.2.1.59). Catalysed by 3-hydroxyacyl-[acyl-carrier protein] dehydratase / trans-2-decenoyl-[acyl-carrier protein] isomerase: JT17_03930; 3-hydroxyacyl-[acyl-carrier-protein] dehydratase: JT17_08815.
  UDP-N-acetylmuramoyl-L-alanine <=> UDP-N-acetylmuramoyl-L-alanyl-D-glutamate. ATP + UDP-N-acetylmuramoyl-L-alanine + D-Glutamate <=> ADP + Orthophosphate + UDP-N-acetylmuramoyl-L-alanyl-D-glutamate (R02783, EC 6.3.2.9). Catalysed by UDP-N-acetylmuramoylalanine--D-glutamate ligase: murD (JT17_03020).
  UDP-N-acetylmuramoyl-L-alanyl-gamma-D-glutamyl-L-lysine <=> UDPMurNAc(oyl-L-Ala-D-gamma-Glu-L-Lys-D-Ala-D-Ala). ATP + UDP-N-acetylmuramoyl-L-alanyl-gamma-D-glutamyl-L-lysine + D-Alanyl-D-alanine <=> ADP + Orthophosphate + UDPMurNAc(oyl-L-Ala-D-gamma-Glu-L-Lys-D-Ala-D-Ala) (R04573, EC 6.3.2.10). Catalysed by UDP-N-acetylmuramoyl-tripeptide--D-alanyl-D-alanine ligase: murF.
  UDPMurNAc(oyl-L-Ala-D-gamma-Glu-L-Lys-D-Ala-D-Ala) <=> MurAc(oyl-L-Ala-D-gamma-Glu-L-Lys-D-Ala-D-Ala)-diphospho-undecaprenol. UDPMurNAc(oyl-L-Ala-D-gamma-Glu-L-Lys-D-Ala-D-Ala) + di-trans,poly-cis-Undecaprenyl phosphate <=> UMP + MurAc(oyl-L-Ala-D-gamma-Glu-L-Lys-D-Ala-D-Ala)-diphospho-undecaprenol (R05629, EC 2.7.8.13). Catalysed by phospho-N-acetylmuramoyl-pentapeptide-transferase: mraY.
  MurAc(oyl-L-Ala-D-gamma-Glu-L-Lys-D-Ala-D-Ala)-diphospho-undecaprenol <=> Undecaprenyl-diphospho-N-acetylmuramoyl-(N-acetylglucosamine)-L-alanyl-gamma-D-glutamyl-L-lysyl-D-alanyl-D-alanine. MurAc(oyl-L-Ala-D-gamma-Glu-L-Lys-D-Ala-D-Ala)-diphospho-undecaprenol + UDP-N-acetyl-alpha-D-glucosamine <=> Undecaprenyl-diphospho-N-acetylmuramoyl-(N-acetylglucosamine)-L-alanyl-gamma-D-glutamyl-L-lysyl-D-alanyl-D-alanine + UDP (R05662, EC 2.4.1.227). Catalysed by UDP-N-acetylglucosamine--N-acetylmuramyl-(pentapeptide) pyrophosphoryl-undecaprenol N-acetylglucosamine transferase: murG.
  XTP <=> Xanthosine 5'-phosphate. XTP + H2O <=> Xanthosine 5'-phosphate + Diphosphate (R02720, EC 3.6.1.66). Catalysed by XTP/dITP diphosphohydrolase: JT17_04000.
  Pantetheine <=> Pantetheine 4'-phosphate. ATP + Pantetheine <=> ADP + Pantetheine 4'-phosphate (R02971, EC 2.7.1.33). Catalysed by type I pantothenate kinase: JT17_09255.
  UDP-N-acetylmuramoyl-L-alanine <=> UDP-N-acetylmuramate. ATP + UDP-N-acetylmuramate + L-Alanine <=> ADP + Orthophosphate + UDP-N-acetylmuramoyl-L-alanine (R03193, EC 6.3.2.8). Catalysed by UDP-N-acetylmuramate--alanine ligase: murC (JT17_03005).
  O-Acetyl-L-homoserine <=> L-Cystathionine. O-Acetyl-L-homoserine + L-Cysteine <=> L-Cystathionine + Acetate (R03217, EC 2.5.1.48). Catalysed by cystathionine gamma-synthase: JT17_03770.
  3'-AMP <=> Adenosine. 3'-AMP + H2O <=> Adenosine + Orthophosphate (R01562, EC 3.1.3.6). Catalysed by 5'/3'-nucleotidase: surE.
  3'-UMP <=> Uridine. 3'-UMP + H2O <=> Uridine + Orthophosphate (R01877, EC 3.1.3.6). Catalysed by 5'/3'-nucleotidase: surE.
  Carbamate <=> Carbamoyl phosphate. ATP + Carbamate <=> ADP + Carbamoyl phosphate (R01395, EC 6.3.5.5). Catalysed by carbamoyl-phosphate synthase large subunit: carB; carbamoyl-phosphate synthase small subunit: JT17_05435.
  Hydrogen selenide <=> Selenophosphoric acid. ATP + Hydrogen selenide + H2O <=> AMP + Selenophosphoric acid + Orthophosphate (R03595, EC 2.7.9.3). Catalysed by selenide, water dikinase: JT17_00115.
  Selenophosphoric acid <=> L-Selenocysteinyl-tRNA(Sec). L-Seryl-tRNA(Sec) + Selenophosphoric acid <=> L-Selenocysteinyl-tRNA(Sec) + Orthophosphate (R08219, EC 2.9.1.1). Catalysed by L-seryl-tRNA(Ser) seleniumtransferase: JT17_07475.
  Glutaminyl-tRNA <=> L-Glutamine. ATP + L-Glutamine + tRNA(Gln) <=> AMP + Diphosphate + Glutaminyl-tRNA (R03652, EC 6.1.1.18). Catalysed by glutaminyl-tRNA synthetase: JT17_02255.
  3'-CMP <=> Cytidine. 3'-CMP + H2O <=> Cytidine + Orthophosphate (R02370, EC 3.1.3.6). Catalysed by 5'/3'-nucleotidase: surE.
  3-Hydroxyisovaleryl-CoA <=> 3-Methylcrotonyl-CoA. 3-Hydroxyisovaleryl-CoA <=> 3-Methylcrotonyl-CoA + H2O (R04137, EC 4.2.1.17). Catalysed by 3-hydroxyacyl-CoA dehydrogenase / enoyl-CoA hydratase / 3-hydroxybutyryl-CoA epimerase: JT17_00060.
  (2S,3S)-3-Hydroxy-2-methylbutanoyl-CoA <=> 2-Methylacetoacetyl-CoA. (2S,3S)-3-Hydroxy-2-methylbutanoyl-CoA + NAD+ <=> 2-Methylacetoacetyl-CoA + NADH + H+ (R04203, EC 1.1.1.35). Catalysed by 3-hydroxyacyl-CoA dehydrogenase / enoyl-CoA hydratase / 3-hydroxybutyryl-CoA epimerase: JT17_00060.
  (2S,3S)-3-Hydroxy-2-methylbutanoyl-CoA <=> 2-Methylbut-2-enoyl-CoA. (2S,3S)-3-Hydroxy-2-methylbutanoyl-CoA <=> 2-Methylbut-2-enoyl-CoA + H2O (R04204, EC 4.2.1.17). Catalysed by 3-hydroxyacyl-CoA dehydrogenase / enoyl-CoA hydratase / 3-hydroxybutyryl-CoA epimerase: JT17_00060.
  L-Selenocysteine <=> L-Selenocystathionine. O-Phosphorylhomoserine + L-Selenocysteine <=> L-Selenocystathionine + Orthophosphate (R04944, EC 2.5.1.48). Catalysed by cystathionine gamma-synthase: JT17_03770.
  L-Selenocystathionine <=> Selenohomocysteine. L-Selenocystathionine + H2O <=> Selenohomocysteine + Ammonia + Pyruvate (R04941, EC 4.4.1.13). Catalysed by cysteine-S-conjugate beta-lyase: JT17_03445.
  Selenohomocysteine <=> L-Selenomethionine. Selenohomocysteine + 5-Methyltetrahydropteroyltri-L-glutamate <=> L-Selenomethionine + Tetrahydropteroyltri-L-glutamate (R09365, EC 2.1.1.14). Catalysed by 5-methyltetrahydropteroyltriglutamate--homocysteine methyltransferase: JT17_05290.
  L-Selenomethionine <=> Selenomethionyl-tRNA(Met). ATP + L-Selenomethionine + tRNA(Met) <=> AMP + Diphosphate + Selenomethionyl-tRNA(Met) (R04773, EC 6.1.1.10). Catalysed by methionyl-tRNA synthetase: metG (JT17_02850).
  L-Selenocysteine <=> L-Selenocystathionine. O-Succinyl-L-homoserine + L-Selenocysteine <=> L-Selenocystathionine + Succinate (R04946, EC 2.5.1.48). Catalysed by cystathionine gamma-synthase: JT17_03770.
  Guanosine 3'-phosphate <=> Guanosine. Guanosine 3'-phosphate + H2O <=> Guanosine + Orthophosphate (R02148, EC 3.1.3.6). Catalysed by 5'/3'-nucleotidase: surE.
  1D-chiro-Inositol <=> 1-Keto-D-chiro-inositol. 1D-chiro-Inositol + NAD+ <=> 1-Keto-D-chiro-inositol + NADH + H+ (R09951, EC 1.1.1.369). Catalysed by myo-inositol 2-dehydrogenase / D-chiro-inositol 1-dehydrogenase: JT17_07240.
  L-Allothreonine <=> L-2-Amino-3-oxobutanoic acid. L-Allothreonine + NADP+ <=> L-2-Amino-3-oxobutanoic acid + NADPH + H+ (R10851, EC 1.1.1.381). Catalysed by 3-hydroxy acid dehydrogenase / malonic semialdehyde reductase: JT17_06595.
  (S)-2-Aminobutanoate <=> 2-Oxobutanoate. (S)-2-Aminobutanoate + 2-Oxoglutarate <=> 2-Oxobutanoate + L-Glutamate (R10991, EC 2.6.1.42). Catalysed by branched-chain amino acid aminotransferase: JT17_04630.
  H. pylori KDO2-lipid IVA <=> Stearoyl-KDO2-lipid IVA. Octadecanoyl-[acyl-carrier protein] + H. pylori KDO2-lipid IVA <=> Stearoyl-KDO2-lipid IVA + Acyl-carrier protein (R12193, EC 2.3.1.-). Catalysed by Kdo2-lipid IVA lauroyltransferase/acyltransferase: JT17_04005.
  Acyl-[acyl-carrier protein] <=> Acyl phosphate. Acyl-[acyl-carrier protein] + Orthophosphate <=> Acyl phosphate + Acyl-carrier protein (R12240, EC 2.3.1.274). Catalysed by phosphate acyltransferase: JT17_08700.
  Acyl-[acyl-carrier protein] + Malonyl-[acyl-carrier protein] <=> 3-Oxoacyl-[acyl-carrier protein] + CO2 + Acyl-carrier protein (R02768, EC 2.3.1.41). Catalysed by 3-oxoacyl-[acyl-carrier-protein] synthase I: JT17_04380.

Other genes on the map
  JT17_06790: ATP synthase F0F1 subunit A [K02108]
  JT17_06780: ATP synthase subunit B [K02109]
  JT17_06785: ATP synthase subunit C [K02110]
  JT17_06770: ATP F0F1 synthase subunit alpha [K02111; EC 7.1.2.2, 7.2.2.1]
  JT17_06760: ATP synthase F0F1 subunit beta [K02112; EC 7.1.2.2, 7.2.2.1]
  JT17_06775: ATP F0F1 synthase subunit delta [K02113]
  JT17_06755: ATP synthase F0F1 subunit epsilon [K02114]
  JT17_06765: ATP F0F1 synthase subunit gamma [K02115]
  JT17_07210: fucose isomerase [K02431; EC 5.1.3.29]
  nagB (JT17_04830): glucosamine-6-phosphate deaminase [K02564; EC 3.5.99.6]
  JT17_09430: ADP-heptose--LPS heptosyltransferase [K02843; EC 2.4.99.24]
  JT17_03045: cell division protein FtsI [K03587; EC 3.4.16.4]
  JT17_06565: NADH dehydrogenase [K03885; EC 1.6.5.9]
  mrcB (JT17_09630): bifunctional glycosyl transferase/transpeptidase [K05365; EC 2.4.99.28, 3.4.16.4]
  JT17_03715: penicillin-binding protein [K05366; EC 2.4.99.28, 3.4.16.4]
  JT17_09295: penicillin-binding protein 2 [K05515; EC 3.4.16.4]
  JT17_09280: D-alanyl-D-alanine carboxypeptidase [K07258; EC 3.4.16.4]

This pathway is Metabolic pathways - Glaesserella parasuis KL0318.
KEGG pathway hpak01100

Modules complete in this genome
  Valine/isoleucine biosynthesis, pyruvate => valine / 2-oxobutanoate => isoleucine (M00019)
  Serine biosynthesis, glycerate-3P => serine (M00020)
  Cysteine biosynthesis, serine => cysteine (M00021)
  Shikimate pathway, phosphoenolpyruvate + erythrose-4P => chorismate (M00022)
  Tryptophan biosynthesis, chorismate => tryptophan (M00023)
  Tetrahydrofolate biosynthesis, GTP => THF (M00126)
  Fumarate reductase, prokaryotes (M00150)
  De novo purine biosynthesis, PRPP + glutamine => IMP (M00048)
  Adenine ribonucleotide biosynthesis, IMP => ADP,ATP (M00049)
  Guanine ribonucleotide biosynthesis, IMP => GDP,GTP (M00050)
  Pyrimidine ribonucleotide biosynthesis, UMP => UDP/UTP,CDP/CTP (M00052)
  Deoxyribonucleotide biosynthesis, ADP/GDP/CDP/UDP => dATP/dGTP/dCTP/dUTP (M00053)
  beta-Oxidation, acyl-CoA synthesis (M00086)
  KDO2-lipid A biosynthesis, Raetz pathway, LpxL-LpxM type (M00060)
  CMP-KDO biosynthesis, ribulose-5P => CMP-KDO (M00063)
  ADP-LDmanHep biosynthesis, sedoheptulose-7P => ADP-LDmanHep (M00064)
  Citrate cycle, first carbon oxidation, oxaloacetate => 2-oxoglutarate (M00010)
  Citrate cycle, second carbon oxidation, 2-oxoglutarate => oxaloacetate (M00011)
  Glycolysis, core module involving three-carbon compounds (M00002)
  Gluconeogenesis, oxaloacetate => fructose-6P (M00003)
  Pentose phosphate pathway (Pentose phosphate cycle) (M00004)
  PRPP biosynthesis, ribose-5P => PRPP (M00005)
  Pentose phosphate pathway, oxidative phase, glucose-6P => ribulose-5P (M00006)
  Menaquinone biosynthesis, chorismate (+ polyprenyl-PP) => menaquinol (M00116)
  Ubiquinone biosynthesis, prokaryotes, chorismate (+ polyprenyl-PP) => ubiquinol (M00117)
  Pentose phosphate pathway, non-oxidative phase, fructose-6P => ribose-5P (M00007)
  Citrate cycle (TCA cycle, Krebs cycle) (M00009)
  Proline biosynthesis, glutamate => proline (M00015)
  Methionine biosynthesis, aspartate => homoserine => methionine (M00017)
  Threonine biosynthesis, aspartate => homoserine => threonine (M00018)
  Coenzyme A biosynthesis, pantothenate => CoA (M00120)
  Heme biosynthesis, plants and bacteria, glutamate => heme (M00121)
  Biotin biosynthesis, pimeloyl-ACP/CoA => biotin (M00123)
  Ascorbate degradation, ascorbate => D-xylulose-5P (M00550)
  Galactose degradation, Leloir pathway, galactose => alpha-D-glucose-1P (M00632)
  UDP-Gal biosynthesis, Gal => UDP-Gal (M00554)
  Isoleucine biosynthesis, threonine => 2-oxobutanoate => isoleucine (M00570)
  Pimeloyl-ACP biosynthesis, BioC-BioH pathway, malonyl-ACP => pimeloyl-ACP (M00572)
  F-type ATPase, prokaryotes and chloroplasts (M00157)
  Phosphate acetyltransferase-acetate kinase pathway, acetyl-CoA => acetate (M00579)
  Leucine biosynthesis, 2-oxoisovalerate => 2-oxoisocaproate (M00432)
  Fatty acid biosynthesis, initiation (M00082)
  Fatty acid biosynthesis, elongation (M00083)
  CAM (Crassulacean acid metabolism), dark (M00168)
  Pyruvate oxidation, pyruvate => acetyl-CoA (M00307)
  Phosphatidylethanolamine (PE) biosynthesis, PA => PS => PE (M00093)
  Arginine biosynthesis, ornithine => arginine (M00844)
  Glycogen biosynthesis, glucose-1P => glycogen/starch (M00854)
  Lipoic acid biosynthesis, plants and bacteria, octanoyl-ACP => dihydrolipoyl-E2/H (M00881)
  Molybdenum cofactor biosynthesis, GTP => molybdenum cofactor (M00880)
  Pyrimidine deoxyribonucleotide biosynthesis, UDP => dTTP (M00938)
  Proline degradation, proline => glutamate (M00970)
  UDP-GlcNAc biosynthesis, prokaryotes, Fru-6P => UDP-GlcNAc (M00909)
  UDP-MurNAc biosynthesis, Fru-6P => UDP-MurNAc (M00995)
  UDP-ManNAcA biosynthesis, UDP-GlcNAc => UDP-ManNAcA (M01014)

Related pathways
  Glycolysis / Gluconeogenesis; Citrate cycle (TCA cycle); Pentose phosphate pathway; Pentose and glucuronate interconversions; Fructose and mannose metabolism; Galactose metabolism; Ascorbate and aldarate metabolism; Fatty acid biosynthesis; Fatty acid degradation; Ubiquinone and other terpenoid-quinone biosynthesis; Oxidative phosphorylation; Arginine biosynthesis; Purine metabolism; Pyrimidine metabolism; Alanine, aspartate and glutamate metabolism; Glycine, serine and threonine metabolism; Monobactam biosynthesis; Cysteine and methionine metabolism; Valine, leucine and isoleucine degradation; Valine, leucine and isoleucine biosynthesis; Lysine biosynthesis; Lysine degradation; Arginine and proline metabolism; Carbapenem biosynthesis; Tyrosine metabolism; Phenylalanine metabolism; Benzoate degradation; Tryptophan metabolism; Phenylalanine, tyrosine and tryptophan biosynthesis; Novobiocin biosynthesis; beta-Alanine metabolism; Taurine and hypotaurine metabolism; Selenocompound metabolism; Cyanoamino acid metabolism; D-Amino acid metabolism; Glutathione metabolism; Starch and sucrose metabolism; Other glycan degradation; Amino sugar and nucleotide sugar metabolism; Streptomycin biosynthesis; Lipopolysaccharide biosynthesis; O-Antigen nucleotide sugar biosynthesis; O-Antigen repeat unit biosynthesis; Exopolysaccharide biosynthesis; Peptidoglycan biosynthesis; Teichoic acid biosynthesis; Glycerolipid metabolism; Inositol phosphate metabolism; Glycerophospholipid metabolism; alpha-Linolenic acid metabolism; Pyruvate metabolism; Glyoxylate and dicarboxylate metabolism; Propanoate metabolism; Butanoate metabolism; C5-Branched dibasic acid metabolism; One carbon pool by folate; Methane metabolism; Carbon fixation by Calvin cycle; Other carbon fixation pathways; Thiamine metabolism; Riboflavin metabolism; Vitamin B6 metabolism; Nicotinate and nicotinamide metabolism; Pantothenate and CoA biosynthesis; Biotin metabolism; Lipoic acid metabolism; Folate biosynthesis; Porphyrin metabolism; Terpenoid backbone biosynthesis; Pinene, camphor and geraniol degradation; Nitrogen metabolism; Sulfur metabolism; Caprolactam degradation; Biosynthesis of various plant secondary metabolites
